One subsystem of S53_minglc_871_04-11-2021 (andreas-wagner-uzh/community-assembly-2022), a genome-scale metabolic model of an organism or community that the file does not name: 3 reactions.
The model file names no subsystems; reactions are grouped by the subsystem or pathway that their identifiers have in BiGG, VMH, KEGG or MetaCyc, so a group may be only a fragment of its pathway.

1. rxn03560
   O2 + Quinol -> 4-Hydroxymuconic semialdehyde  (cytosol)

2. 4-Hydroxymuconic-semialdehyde:NAD+ oxidoreductase
   H2O + NAD + 4-Hydroxymuconic semialdehyde -> NADH + H+ + Maleylacetate  (cytosol)

3. 2-Chloro-2,5-dihydro-5-oxofuran-2-acetate lyase (decyclizing)
   3-Chloro-cis,cis-muconate -> 2-Chloro-5-oxo-2,5-dihydrofuran-2-acetate  (cytosol)

Subsystem: Chlorocyclohexane and chlorobenzene degradation